# Cardiolipin Biosynthesis CL(16:1(9Z)/18:1(9Z)/16:1(9Z)/20:4(5Z,8Z,11Z,14Z)) (SMP0027688, PW028565)

Organism: Homo sapiens
Category: Metabolic

## Summary
Cardiolipin (CL) is an important component of the inner mitochondrial membrane where it constitutes about 20% of the total lipid composition. It is essential for the optimal function of numerous enzymes that are involved in mitochondrial energy metabolism. (Wikipedia) Cardiolipin biosynthesis occurs mainly in the mitochondria, but there also exists an alternative synthesis route for CDP-diacylglycerol that takes place in the endoplasmic reticulum. This second route may supplement this pathway. All membrane-localized enzymes are coloured dark green in the image. First, dihydroxyacetone phosphate (or glycerone phosphate) from glycolysis is used by the cytosolic enzyme glycerol-3-phosphate dehydrogenase [NAD(+)] to synthesize sn-glycerol 3-phosphate. Second, the mitochondrial outer membrane enzyme glycerol-3-phosphate acyltransferase esterifies an acyl-group to the sn-1 position of sn-glycerol 3-phosphate to form 1-acyl-sn-glycerol 3-phosphate (lysophosphatidic acid or LPA). Third, the enzyme 1-acyl-sn-glycerol-3-phosphate acyltransferase converts LPA into phosphatidic acid (PA or 1,2-diacyl-sn-glycerol 3-phosphate) by esterifying an acyl-group to the sn-2 position of the glycerol backbone. PA is then transferred to the inner mitochondrial membrane to continue cardiolipin synthesis. Fourth, magnesium-dependent phosphatidate cytidylyltransferase catalyzes the conversion of PA into CDP-diacylglycerol. Fifth, CDP-diacylglycerol--glycerol-3-phosphate 3-phosphatidyltransferase synthesizes phosphatidylglycerophosphate (PGP). Sixth, phosphatidylglycerophosphatase and protein-tyrosine phosphatase dephosphorylates PGP to form phosphatidylglycerol (PG). Last, cardiolipin synthase catalyzes the synthesis of cardiolipin by transferring a phosphatidyl group from a second CDP-diacylglycerol to PG. It requires a divalent metal cation cofactor.

## Proteins
Phosphatidate cytidylyltransferase 2 (CDS2, O95674); Cardiolipin synthase (CRLS1, Q9UJA2); CDP-diacylglycerol--glycerol-3-phosphate 3-phosphatidyltransferase, mitochondrial (PGS1, Q32NB8); Glycerol-3-phosphate acyltransferase 1, mitochondrial (GPAM, Q9HCL2); Glycerol-3-phosphate dehydrogenase [NAD(+)], cytoplasmic (GPD1, P21695); Phosphatidylglycerophosphatase and protein-tyrosine phosphatase 1 (PTPMT1, Q8WUK0); 1-acyl-sn-glycerol-3-phosphate acyltransferase epsilon (AGPAT5, Q9NUQ2)

## Metabolites
CDP-DG(16:1(9Z)/18:1(9Z)); CDP-DG(16:1(9Z)/20:4(5Z,8Z,11Z,14Z)); CL(16:1(9Z)/18:1(9Z)/16:1(9Z)/20:4(5Z,8Z,11Z,14Z)); Coenzyme A; Cytidine monophosphate; Cytidine triphosphate; Dihydroxyacetone phosphate; Glycerol 3-phosphate; Hydrogen Ion; LPA(16:1(9Z)/0:0); NAD; NADH; Oleoyl-CoA; PA(16:1(9Z)/18:1(9Z)); PG(16:1(9Z)/18:1(9Z)); PGP(16:1(9Z)/18:1(9Z)); Palmitoleyl-CoA; Phosphate; Pyrophosphate; Water

## Reactions
1. NADH + Dihydroxyacetone phosphate + Hydrogen Ion => NAD + Glycerol 3-phosphate; enzyme: Glycerol-3-phosphate dehydrogenase [NAD(+)], cytoplasmic (GPD1)
2. Palmitoleyl-CoA + Glycerol 3-phosphate => Coenzyme A + LPA(16:1(9Z)/0:0); enzyme: Glycerol-3-phosphate acyltransferase 1, mitochondrial (GPAM)
3. LPA(16:1(9Z)/0:0) + Oleoyl-CoA => PA(16:1(9Z)/18:1(9Z)) + Coenzyme A; enzyme: 1-acyl-sn-glycerol-3-phosphate acyltransferase epsilon (AGPAT5)
4. PA(16:1(9Z)/18:1(9Z)) + Cytidine triphosphate => Pyrophosphate + CDP-DG(16:1(9Z)/18:1(9Z)); enzyme: Phosphatidate cytidylyltransferase 2 (CDS2); EC 2.7.7.41
5. Glycerol 3-phosphate + CDP-DG(16:1(9Z)/18:1(9Z)) => Cytidine monophosphate + PGP(16:1(9Z)/18:1(9Z)); enzyme: CDP-diacylglycerol--glycerol-3-phosphate 3-phosphatidyltransferase, mitochondrial (PGS1); EC 2.7.8.5
6. Water + PGP(16:1(9Z)/18:1(9Z)) => PG(16:1(9Z)/18:1(9Z)) + Phosphate; enzyme: Phosphatidylglycerophosphatase and protein-tyrosine phosphatase 1 (PTPMT1)
7. PG(16:1(9Z)/18:1(9Z)) + CDP-DG(16:1(9Z)/20:4(5Z,8Z,11Z,14Z)) => Cytidine monophosphate + CL(16:1(9Z)/18:1(9Z)/16:1(9Z)/20:4(5Z,8Z,11Z,14Z)); enzyme: Cardiolipin synthase (CRLS1)

## Linked pathways
Glycolysis via Dihydroxyacetone phosphate

## References
PMID 16678169, PMID 21173190, PMID 22409430, PMID 18238778, PMID 16460752, PMID 24549054, PMID 7772607, PMID 14702039, PMID 17974005